1382927.3 (emmamglass/Bacterial_Pathogens_GENRE_Database): Fatty acid biosynthesis
Organism: Helicobacter pylori oki898
42 reactions and 11 genes.
The model file names no subsystems; reactions are grouped by the subsystem or pathway that their identifiers have in BiGG, VMH, KEGG or MetaCyc, so a group may be only a fragment of its pathway.
Gene identifiers with a prefix, such as hpyj:HPOKI898_01275, appear to be sequence matches in KEGG and can belong to other species.

1. C-acyltransferase(decarboxylating, oxoacyl- and enoyl-reducing) (rxn31275_c), EC 1.3.1.9, 2.3.1.86
   Myristoyl-ACP + NAD ⇌ (2E)-Tetradecenoyl-[acp] + NADH + 2 H+  (cytosol)
   Genes: hpyj:HPOKI898_01275

2. C-acyltransferase(decarboxylating, oxoacyl- and enoyl-reducing and (rxn30116_c), EC 1.3.1.10, 2.3.1.85
   NADP + Myristoyl-ACP ⇌ NADPH + 2 H+ + (2E)-Tetradecenoyl-[acp]  (cytosol)
   Genes: hpyj:HPOKI898_01275

3. Fatty-Acid Synthase (rxn31326_c), EC 2.3.1.85, 2.3.1.86, 4.2.1.59
   HMA ⇌ H2O + (2E)-Tetradecenoyl-[acp]  (cytosol)
   Genes: hpyf:HPOKI422_00405

4. Trans-Octadec-2-Enoyl-[Acyl-Carrier-Protein] Reductase (rxn25720_c), EC 1.3.1.-, 1.3.1.9
   Stearoyl-[acyl-carrier protein] + NAD ⇌ (2E)-Octadecenoyl-[acp] + NADH + H+  (cytosol)
   Genes: hpyj:HPOKI898_01275

5. 3-Hydroxyacyl-Thioester Dehydratase (rxn30140_c), EC 4.2.1.-
   3-Hydroxystearoyl-[acp] ⇌ H2O + (2E)-Octadecenoyl-[acp]  (cytosol)
   Genes: hpyf:HPOKI422_00405

6. (3R)-3-Hydroxypalmitoyl-[acyl-carrier-protein]:NADP+ oxidoreductase (rxn31257_c), EC 1.1.1.100, 2.3.1.85, 2.3.1.86
   R-3-hydroxypalmitoyl-acyl-carrierprotein- + NADP + 2 H+ ⇌ NADPH + 3-oxohexadecanoyl-acp  (cytosol)
   Genes: hpyf:HPOKI422_04210 or pmx:PERMA_1399

7. 3-oxoacyl-[acyl-carrier-protein] synthase (rxn31276_c), EC 2.3.1.179, 2.3.1.180, 2.3.1.41
   Myristoyl-ACP + Malonyl-acyl-carrierprotein- ⇌ 3-oxohexadecanoyl-acp + CO2 + ACP  (cytosol)
   Genes: hpyc:HPOKI112_04255

8. 3-oxo-hexanoyl-[acyl-carrier protein] synthase (rxn38482_c), EC 2.3.1.179, 2.3.1.180, 2.3.1.41
   Malonyl-acyl-carrierprotein- + Butyryl-ACP ⇌ 3-Oxohexanoyl-[acp] + CO2 + ACP  (cytosol)
   Genes: hpyc:HPOKI112_04255

9. 3-Hydroxyhexanoyl-[Acyl-Carrier Protein] Reductase (rxn38484_c), EC 1.1.1.100, 2.3.1.85, 2.3.1.86
   D-3-Hydroxyhexanoyl-[acp] + NADP ⇌ NADPH + 3-Oxohexanoyl-[acp]  (cytosol)
   Genes: hpyf:HPOKI422_04210 or pmx:PERMA_1399

10. 3-oxo-decanoyl-[acyl-carrier protein] synthase (rxn38486_c), EC 2.3.1.179, 2.3.1.180, 2.3.1.41
   Octanoyl-ACP + Malonyl-acyl-carrierprotein- ⇌ 3-oxodecanoyl-acp + CO2 + ACP  (cytosol)
   Genes: hpyc:HPOKI112_04255

11. (3R)-3-Hydroxydecanoyl-[acyl-carrier-protein]:NADP+ oxidoreductase (rxn31255_c), EC 1.1.1.100, 2.3.1.85, 2.3.1.86
   (R)-3-Hydroxydecanoyl-[acyl-carrier protein] + NADP ⇌ NADPH + H+ + 3-oxodecanoyl-acp  (cytosol)
   Genes: hpyf:HPOKI422_04210 or pmx:PERMA_1399

12. Beta-Ketoacyl-Acp Synthetase (rxn38490_c), EC 2.3.1.179, 2.3.1.180, 2.3.1.41
   Dodecanoyl-ACP + Malonyl-acyl-carrierprotein- ⇌ 3-oxotetradecanoyl-acp + CO2 + ACP  (cytosol)
   Genes: hpyc:HPOKI112_04255

13. 3-Oxo-Meristoyl-[Acyl-Carrier Protein] Reductase (rxn38492_c), EC 1.1.1.100, 2.3.1.85, 2.3.1.86
   NADP + HMA ⇌ NADPH + 3-oxotetradecanoyl-acp  (cytosol)
   Genes: hpyf:HPOKI422_04210 or pmx:PERMA_1399

14. 3-oxo-octanoyl-[acyl-carrier protein] synthase (rxn38485_c), EC 2.3.1.179, 2.3.1.180, 2.3.1.41
   H+ + Hexanoyl-ACP + Malonyl-acyl-carrierprotein- ⇌ 3-oxooctanoyl-acp + CO2 + ACP  (cytosol)
   Genes: hpyc:HPOKI112_04255

15. (3R)-3-Hydroxyoctanoyl-[acyl-carrier-protein]:NADP+ oxidoreductase (rxn31256_c), EC 1.1.1.100, 2.3.1.85, 2.3.1.86
   (R)-3-Hydroxyoctanoyl-[acyl-carrier protein] + NADP ⇌ NADPH + H+ + 3-oxooctanoyl-acp  (cytosol)
   Genes: hpyf:HPOKI422_04210 or pmx:PERMA_1399

16. Acetoacetyl-[Acyl-Carrier Protein] Synthase (rxn37965_c), EC 2.3.1.179, 2.3.1.180, 2.3.1.41
   Acetyl-ACP + Malonyl-acyl-carrierprotein- ⇌ Acetoacetyl-ACP + CO2 + ACP  (cytosol)
   Genes: hpyc:HPOKI112_04255

17. (3R)-3-Hydroxybutanoyl-[acyl-carrier protein]:NADP+ oxidoreductase (rxn31254_c), EC 1.1.1.100, 2.3.1.85, 2.3.1.86
   (R)-3-Hydroxybutanoyl-[acyl-carrier protein] + NADP ⇌ NADPH + Acetoacetyl-ACP  (cytosol)
   Genes: hpyf:HPOKI422_04210 or pmx:PERMA_1399

18. 3-oxo-dodecanoyl-[acyl-carrier protein] synthase (rxn38487_c), EC 2.3.1.179, 2.3.1.180, 2.3.1.41
   Decanoyl-ACP + Malonyl-acyl-carrierprotein- ⇌ 3-oxododecanoyl-acp + CO2 + ACP  (cytosol)
   Genes: hpyc:HPOKI112_04255

19. 3-Oxo-Dodecanoyl-[Acyl-Carrier Protein] Reductase (rxn38489_c), EC 1.1.1.100, 2.3.1.85, 2.3.1.86
   D-3-Hydroxydodecanoyl-[acp] + NADP ⇌ NADPH + 3-oxododecanoyl-acp  (cytosol)
   Genes: hpyf:HPOKI422_04210 or pmx:PERMA_1399

20. 3-Oxoacyl-[Acyl-Carrier-Protein] Synthase Homolog (rxn30096_c), EC 2.3.1.-, 2.3.1.179, 2.3.1.41
   H+ + hexadecanoyl-acp + Malonyl-acyl-carrierprotein- ⇌ 3-Oxostearoyl-[acp] + CO2 + ACP  (cytosol)
   Genes: hpyc:HPOKI112_04255

21. FabD (rxn30156_c), EC 2.3.1.39, 2.3.1.85, 2.3.1.86
   H+ + Malonyl-CoA + ACP ⇌ CoA + Malonyl-acyl-carrierprotein-  (cytosol)
   Genes: hpyj:HPOKI898_00745

22. 3-oxoacyl-[acyl-carrier-protein] reductase (rxn30175_c), EC 1.1.1.100
   NADPH + H+ + 3-Oxostearoyl-[acp] ⇌ 3-Hydroxystearoyl-[acp] + NADP  (cytosol)
   Genes: hpyf:HPOKI422_04210 or pmx:PERMA_1399

23. ACCOACr (rxn38011_c), EC 6.4.1.2
   ATP + Acetyl-CoA + H2CO3 → Malonyl-CoA + ADP + Phosphate + H+  (cytosol)
   Genes: hpyj:HPOKI898_04990 or hpyc:HPOKI112_04260 or hpyj:HPOKI898_05690 or heb:U063_1396

24. Fatty-Acid Synthase (rxn31323_c), EC 2.3.1.85, 2.3.1.86, 4.2.1.58
   (R)-3-Hydroxyoctanoyl-[acyl-carrier protein] ⇌ H2O + (2E)-Octenoyl-[acp]  (cytosol)
   Genes: hpyf:HPOKI422_00405

25. Enoyl-[Acyl-Carrier-Protein] Reductase (Nadph) (N-C8:0) (rxn34718_c), EC 1.3.1.10, 1.3.1.39, 2.3.1.85
   (2E)-Octenoyl-[acp] + NADPH + H+ ⇌ Octanoyl-ACP + NADP  (cytosol)
   Genes: hpyj:HPOKI898_01275

26. Trans Oct-2-Enoyl-[Acp] Reductase (rxn25746_c), EC 1.3.1.9, 2.3.1.86
   NAD + Octanoyl-ACP ⇌ NADH + H+ + (2E)-Octenoyl-[acp]  (cytosol)
   Genes: hpyj:HPOKI898_01275

27. Fatty-Acid Synthase (rxn31322_c), EC 2.3.1.85, 2.3.1.86, 4.2.1.58
   D-3-Hydroxyhexanoyl-[acp] ⇌ H2O + (2E)-Hexenoyl-[acp]  (cytosol)
   Genes: hpyf:HPOKI422_00405

28. Enoyl-[Acyl-Carrier-Protein] Reductase (Nadph) (N-C6:0) (rxn34717_c), EC 1.3.1.10, 1.3.1.39, 2.3.1.85
   (2E)-Hexenoyl-[acp] + NADPH + H+ ⇌ Hexanoyl-ACP + NADP  (cytosol)
   Genes: hpyj:HPOKI898_01275

29. Trans Hex-2-Enoyl-[Acp]-Reductase (rxn25745_c), EC 1.3.1.9, 2.3.1.86
   NAD + Hexanoyl-ACP ⇌ NADH + H+ + (2E)-Hexenoyl-[acp]  (cytosol)
   Genes: hpyj:HPOKI898_01275

30. Fatty-Acid Synthase (rxn31324_c), EC 2.3.1.85, 2.3.1.86, 4.2.1.58
   (R)-3-Hydroxydecanoyl-[acyl-carrier protein] ⇌ H2O + H+ + (2E)-Decenoyl-[acp]  (cytosol)
   Genes: hpyf:HPOKI422_00405

31. 2enoyl-acp reductase (c10:0) (rxn31272_c), EC 1.3.1.9, 2.3.1.86
   Decanoyl-ACP + NAD ⇌ (2E)-Decenoyl-[acp] + NADH + 2 H+  (cytosol)
   Genes: hpyj:HPOKI898_01275

32. Enoyl-[Acyl-Carrier-Protein] Reductase (Nadph) (N-C10:0) (rxn34709_c), EC 1.3.1.10, 2.3.1.85
   NADPH + 2 H+ + (2E)-Decenoyl-[acp] ⇌ NADP + Decanoyl-ACP  (cytosol)
   Genes: hpyj:HPOKI898_01275

33. Crotonoyl-[Acyl-Carrier-Protein] Hydratase (rxn31321_c), EC 4.2.1.58
   (R)-3-Hydroxybutanoyl-[acyl-carrier protein] ⇌ H2O + But-2-enoyl-[acyl-carrier protein]  (cytosol)
   Genes: hpyf:HPOKI422_00405

34. 2enoyl-acp reductase (c4:0) (rxn31253_c), EC 1.3.1.9, 2.3.1.86
   Butyryl-ACP + NAD ⇌ But-2-enoyl-[acyl-carrier protein] + NADH + 2 H+  (cytosol)
   Genes: hpyj:HPOKI898_01275

35. Enoyl-[Acyl-Carrier-Protein] Reductase (Nadph) (N-C4:0) (rxn34716_c), EC 1.3.1.10
   NADPH + 2 H+ + But-2-enoyl-[acyl-carrier protein] ⇌ NADP + Butyryl-ACP  (cytosol)
   Genes: hpyj:HPOKI898_01275

36. Fatty-Acid Synthase (rxn31325_c), EC 2.3.1.85, 2.3.1.86, 4.2.1.58
   D-3-Hydroxydodecanoyl-[acp] ⇌ H2O + (2E)-Dodecenoyl-[acp]  (cytosol)
   Genes: hpyf:HPOKI422_00405

37. Trans Dodec-2-Enoyl-[Acp] Reductase (rxn25749_c), EC 1.3.1.9, 2.3.1.86
   Dodecanoyl-ACP + NAD ⇌ (2E)-Dodecenoyl-[acp] + NADH + 2 H+  (cytosol)
   Genes: hpyj:HPOKI898_01275

38. Enoyl-[Acyl-Carrier-Protein] Reductase (Nadph) (N-C12:0) (rxn34710_c), EC 1.3.1.10, 1.3.1.39, 2.3.1.85
   NADPH + 2 H+ + (2E)-Dodecenoyl-[acp] ⇌ NADP + Dodecanoyl-ACP  (cytosol)
   Genes: hpyj:HPOKI898_01275

39. Fatty-Acid Synthase (rxn31327_c), EC 2.3.1.85, 2.3.1.86, 4.2.1.61
   2 H+ + R-3-hydroxypalmitoyl-acyl-carrierprotein- ⇌ H2O + (2E)-Hexadecenoyl-[acp]  (cytosol)
   Genes: hpyf:HPOKI422_00405

40. Hexadecanoyl-[Acyl-Carrier Protein:Malonyl-Coa (rxn31887_c), EC 1.3.1.10, 2.3.1.85
   (2E)-Hexadecenoyl-[acp] + NADPH + H+ ⇌ hexadecanoyl-acp + NADP  (cytosol)
   Genes: hpyj:HPOKI898_01275

41. 2enoyl-acp reductase (c16:0) (rxn31277_c), EC 1.3.1.9, 2.3.1.86
   NAD + hexadecanoyl-acp ⇌ NADH + H+ + (2E)-Hexadecenoyl-[acp]  (cytosol)
   Genes: hpyj:HPOKI898_01275

42. Acyl-Coenzyme A Ligase (rxn37337_c), EC 6.2.1.3
   Palmitate + ATP + CoA → Palmitoyl-CoA + PPi + AMP + H+  (cytosol)
   Genes: ful:C4N20_00865